Fructose and mannose metabolism in Campylobacter jejuni subsp jejuni NCTC 11168 BN148
Subsystem of AGORA2 Campylobacter jejuni subsp jejuni NCTC 11168 BN148, a genome-scale metabolic model of Campylobacter jejuni subsp jejuni NCTC 11168 BN148, version 2.01. It holds 5 reactions and 7 genes.

reaction | equation | compartment | EC | gene rule | PMID
D-Fructose 1-Phosphate D-Glyceraldehyde-3-Phosphate-Lyase | D-Fructose 1-phosphate <=> Dihydroxyacetone phosphate + D-Glyceraldehyde | cytosol | 4.1.2.13 | BN148_RS02975 | -
GDP-L-Fucose Synthase | GDP-4-dehydro-6-deoxy-alpha-D-mannose(2-) + H+ + NADPH => GDP-L-fucose(2-) + NADP+ | cytosol | 1.1.1.271 | BN148_RS07115 | -
Phosphomannomutase | D-Mannose 1-phosphate <=> D-Mannose 6-phosphate | cytosol | 5.4.2.8 | BN148_RS07010 | -
salicylaldehyde:NAD+ oxidoreductase | H2O + NAD+ + Salicylaldehyde <=> 2 H+ + NADH + Salicylic acid, o-Hydroxybenzoic acid | cytosol | - | WP_002852931.1 or BN148_RS05095 | -
xylose isomerase | D-glucose <=> D-Fructose | cytosol | 5.3.1.5 | WP_002855462.1 or BN148_RS07625 | -